# ABC transporters - Colwellia sp. MT41
KEGG pathway com02010
Organism: Colwellia sp. MT41 (Prokaryotes > Bacteria > other Gammaproteobacteria > Colwellia)
Projected from a reference pathway through KEGG orthologs, so not all of it need apply to this organism.
Class: Environmental Information Processing > Membrane transport

## Interactions and regulation (reference wiring, genes placed by orthology)
  Orthophosphate is linked to the complex of CMT41_12560 [pstB] + CMT41_12565 [pstA] + CMT41_12570 [pstC] + CMT41_04850 [pstS] (relation type not given).
  Orthophosphoric monoester is linked to the complex of CMT41_11625 [phnC] + CMT41_11620 [phnE] + CMT41_11630 [phnD] (relation type not given).
  Sodium cation is linked to the complex of CMT41_02840 [natA] + CMT41_02845 [natB] (relation type not given).
  Fe3+ is linked to the complex of CMT41_03870 [afuC] + CMT41_03865 [afuB] + CMT41_03860 [afuA] (relation type not given).
  Molybdate is linked to the complex of CMT41_16340 [modC] + CMT41_16335 [modB] + CMT41_16330 [modA] (relation type not given).
  Lipoprotein is linked to the complex of CMT41_11860 [lolD] + CMT41_11855 [lolC_E_F]/CMT41_11865 [lolC_E_F] (relation type not given).
  Heme is linked to the complex of CMT41_03950 [ccmB] + CMT41_03945 [ccmC] (relation type not given).
  Betaine/Choline/L-Proline is linked to CMT41_05375 [proX] (relation type not given).
  L-Valine/L-Leucine/L-Isoleucine is linked to CMT41_06450 [livK] (relation type not given).
  Phospholipid is linked to the complex of CMT41_15870 [mlaF] + CMT41_15865 [mlaE] + CMT41_05330 [mlaC]/CMT41_15855 [mlaC] + CMT41_15860 [mlaD] + CMT41_15850 [mlaB] (relation type not given).
  Vitamin B12 is linked to CMT41_04645 [btuF] (relation type not given).
  Fe2+/Manganese is linked to the complex of CMT41_10455 [sitB] + CMT41_10465 [sitD] + CMT41_10460 [sitC] + CMT41_10450 [sitA] (relation type not given).
  Glycerol is linked to CMT41_15370 [glpV] (relation type not given).

## Genes
  CMT41_16330: molybdenum ABC transporter substrate-binding protein [K02020]
  CMT41_16335: molybdenum ABC transporter permease [K02018]
  CMT41_16340: molybdenum ABC transporter ATP-binding protein [K02017; EC 7.3.2.5]
  CMT41_03860: iron ABC transporter substrate-binding protein [K02012]
  CMT41_03865: iron ABC transporter permease [K02011]
  CMT41_03870: iron ABC transporter ATP-binding protein [K02010; EC 7.2.2.7]
  CMT41_05375: glycine/betaine ABC transporter substrate-binding protein [K02002]
  CMT41_05330: toluene tolerance protein [K07323]
  CMT41_15855: toluene tolerance protein [K07323]
  CMT41_15860: outer membrane lipid asymmetry maintenance protein MlaD [K02067]
  CMT41_15865: ABC transporter permease [K02066]
  CMT41_15850: sulfate transporter [K07122]
  CMT41_15870: ABC transporter ATP-binding protein [K02065]
  CMT41_15370: ABC transporter substrate-binding protein [K17321]
  CMT41_04850: phosphate-binding protein [K02040]
  CMT41_12570: phosphate ABC transporter permease [K02037]
  CMT41_12565: phosphate ABC transporter permease [K02038]
  CMT41_12560: phosphate ABC transporter ATP-binding protein [K02036; EC 7.3.2.1]
  CMT41_11630: phosphonate ABC transporter substrate-binding protein [K02044]
  CMT41_11620: hypothetical protein [K02042]
  CMT41_11625: phosphonate ABC transporter ATP-binding protein [K02041; EC 7.3.2.2]
  CMT41_06450: hypothetical protein [K01999]
  CMT41_13100: peptide ABC transporter substrate-binding protein [K19226]
  CMT41_13105: peptide ABC transporter permease [K19227]
  CMT41_13110: peptide ABC transporter permease [K19228]
  CMT41_13115: peptide ABC transporter ATP-binding protein [K19229]
  CMT41_13120: peptide ABC transporter ATP-binding protein [K19230]
  CMT41_04645: cobalamin-binding protein [K06858]
  CMT41_10450: iron ABC transporter substrate-binding protein [K11604]
  CMT41_10460: hypothetical protein [K11605]
  CMT41_10465: hypothetical protein [K11606]
  CMT41_10455: manganese/iron transporter ATP-binding protein [K11607]
  CMT41_02845: protein NatB [K09696]
  CMT41_02840: ABC transporter [K09697; EC 7.2.2.4]
  CMT41_11855: lipoprotein-releasing protein LolE [K09808]
  CMT41_11865: lipoprotein-releasing protein LolC [K09808]
  CMT41_11860: ABC transporter [K09810; EC 7.6.2.-]
  CMT41_03940: transcriptional regulator [K02196]
  CMT41_03945: heme ABC transporter permease [K02195]
  CMT41_03950: hypothetical protein [K02194]
  CMT41_03955: cytochrome
